One subsystem of NT5074 (franciscozorrilla/melanie_screen_GEMs), a genome-scale metabolic model of an organism or community that the file does not name: 3 reactions and 1 gene.
The model file names no subsystems; reactions are grouped by the subsystem or pathway that their identifiers have in BiGG, VMH, KEGG or MetaCyc, so a group may be only a fragment of its pathway.

1. Mannase
   H2O + Mannotetraose → D-Mannose + Mannotriose (beta-1,4)  (cytosol)
   Genes: NZ_CP050956_1_1490

2. Mannase
   H2O + Mannotriose (beta-1,4) → D-Mannose + Mannobiose (beta-1,4)  (cytosol)
   Genes: NZ_CP050956_1_1490

3. Mannase
   H2O + Mannobiose (beta-1,4) → 2 D-Mannose  (cytosol)
   Genes: NZ_CP050956_1_1490

Subsystem: Mannan Metabolism